Beta-alanine metabolism in Streptococcus agalactiae BSU447
Subsystem of AGORA2 Streptococcus agalactiae BSU447, a genome-scale metabolic model of Streptococcus agalactiae BSU447, version 2.01. It holds 7 reactions and 11 genes.

1. Aminobutyraldehyde Dehydrogenase, EC 1.2.1.-, 1.2.1.19, 1.2.1.3
   4-Aminobutanal + H2O + NAD+ => 4-Aminobutanoate + 2 H+ + NADH  (cytosol)
   Genes: WP_000323650.1 or (WP_000542446.1 or SAG0096_RS120950)

2. 4-Aminobutyraldehyde:nad[c]+ oxidoreductase, EC 1.2.1.3
   4-Aminobutanal + H2O + NADP+ <=> 4-Aminobutanoate + 2 H+ + NADPH  (cytosol)
   Genes: WP_000323650.1

3. beta-Alanyl-CoA cmmonia-lyase
   beta-Alanyl-CoA <=> H+ + Ammonium + acryloyl-CoA(4-)  (cytosol)
   Genes: SAG0096_RS111790 or WP_000164582.1

4. beta-Alanyl-N(pai)-methyl-L-histidine hydrolase
   Anserine + H2O <=> 3-Methylhistidine + beta-alanine  (cytosol)
   Genes: SAG0096_RS116605

5. N-(D-1-carboxyethyl)-beta-alanine:NAD+ oxidoreductase(beta-alanine-forming)
   beta-Alanopine + H2O + NAD+ <=> beta-alanine + H+ + NADH + Pyruvate  (cytosol)
   Genes: SAG0096_RS115820 or QOR44_RS06445 [WP_000166043.1] or WP_000358398.1

6. N-Acetyl-beta-alanine amidohydrolase
   H2O + N-Acetyl-beta-alanine <=> Acetate + beta-alanine  (cytosol)
   Genes: nagA [WP_000170470.1] or SAG0096_RS116520

7. Beta-Aminopropion Aldehyde:NAD+ Oxidoreductase
   beta-Aminopropion aldehyde + H2O + NAD+ => beta-alanine + 2 H+ + NADH  (cytosol)
   Genes: WP_000323650.1

Genes: WP_000323650.1, WP_000542446.1, SAG0096_RS120950, SAG0096_RS111790, WP_000164582.1, SAG0096_RS116605, SAG0096_RS115820, QOR44_RS06445, WP_000358398.1, nagA, SAG0096_RS116520